One subsystem of blankName (saracardoso/Metabolic_Models), a genome-scale metabolic model of Homo sapiens: 30 reactions and 13 genes.

- H2O + heparan sulfate proteoglycan -> [protein]-L-serine + heparan sulfate, free chain in the lysosome. MAR07225 (EC 3.2.1.166), encoded by HPSE2 or HPSE.
- H2O + heparan sulfate, free chain -> H+ + heparan sulfate, degradation product 1 + sulfate in the lysosome. MAR07226 (EC 3.1.6.14), encoded by GNS.
- H2O + heparan sulfate, degradation product 1 -> H+ + heparan sulfate, degradation product 2 + sulfate in the lysosome. MAR07227 (EC 3.10.1.1), encoded by SGSH.
- acetyl-CoA [cytosol] + heparan sulfate, degradation product 2 [lysosome] -> CoA [cytosol] + H+ [lysosome] + heparan sulfate, degradation product 3 [lysosome]. MAR07228 (EC 2.3.1.78), encoded by HGSNAT.
- H2O + heparan sulfate, degradation product 3 -> heparan sulfate, degradation product 4 + N-acetylglucosamine in the lysosome. MAR07229 (EC 3.2.1.50), encoded by NAGLU.
- H2O + heparan sulfate, degradation product 4 -> heparan sulfate, degradation product 5 + L-iduronic acid in the lysosome. MAR07230 (EC 3.2.1.76), encoded by IDUA.
- H2O + heparan sulfate, degradation product 5 -> H+ + heparan sulfate, degradation product 6 + sulfate in the lysosome. MAR07231 (EC 3.1.6.14), encoded by GNS.
- H2O + heparan sulfate, degradation product 6 -> H+ + heparan sulfate, degradation product 7 + sulfate in the lysosome. MAR07232 (EC 3.10.1.1), encoded by SGSH.
- acetyl-CoA [cytosol] + heparan sulfate, degradation product 7 [lysosome] -> CoA [cytosol] + H+ [lysosome] + heparan sulfate, degradation product 8 [lysosome]. MAR07233 (EC 2.3.1.78), encoded by HGSNAT.
- H2O + heparan sulfate, degradation product 8 -> heparan sulfate, degradation product 9 + N-acetylglucosamine in the lysosome. MAR07234 (EC 3.2.1.50), encoded by NAGLU.
- H2O + heparan sulfate, degradation product 9 -> glucuronate + heparan sulfate, degradation product 10 in the lysosome. MAR07235 (EC 3.2.1.31), encoded by KL or GUSB.
- H2O + heparan sulfate, degradation product 10 -> H+ + heparan sulfate, degradation product 11 + sulfate in the lysosome. MAR07236, no gene assigned.
- H2O + heparan sulfate, degradation product 11 -> H+ + heparan sulfate, degradation product 12 + sulfate in the lysosome. MAR07237 (EC 3.1.6.14), encoded by GNS.
- H2O + heparan sulfate, degradation product 12 -> H+ + heparan sulfate, degradation product 13 + sulfate in the lysosome. MAR07238 (EC 3.10.1.1), encoded by SGSH.
- acetyl-CoA [cytosol] + heparan sulfate, degradation product 13 [lysosome] -> CoA [cytosol] + H+ [lysosome] + heparan sulfate, degradation product 14 [lysosome]. MAR07239 (EC 2.3.1.78), encoded by HGSNAT.
- H2O + heparan sulfate, degradation product 14 -> heparan sulfate, degradation product 15 + N-acetylglucosamine in the lysosome. MAR07240 (EC 3.2.1.50), encoded by NAGLU.
- H2O + heparan sulfate, degradation product 15 -> H+ + heparan sulfate, degradation product 16 + sulfate in the lysosome. MAR07241 (EC 3.1.6.13), encoded by IDS.
- H2O + heparan sulfate, degradation product 16 -> heparan sulfate, degradation product 17 + L-iduronic acid in the lysosome. MAR07242 (EC 3.2.1.76), encoded by IDUA.
- H2O + heparan sulfate, degradation product 17 -> H+ + heparan sulfate, degradation product 18 + sulfate in the lysosome. MAR07243, no gene assigned.
- H2O + heparan sulfate, degradation product 18 -> H+ + heparan sulfate, degradation product 19 + sulfate in the lysosome. MAR07244 (EC 3.10.1.1), encoded by SGSH.
- acetyl-CoA [cytosol] + heparan sulfate, degradation product 19 [lysosome] -> CoA [cytosol] + H+ [lysosome] + heparan sulfate, degradation product 20 [lysosome]. MAR07245 (EC 2.3.1.78), encoded by HGSNAT.
- H2O + heparan sulfate, degradation product 20 -> heparan sulfate, degradation product 21 + N-acetylglucosamine in the lysosome. MAR07246 (EC 3.2.1.50), encoded by NAGLU.
- H2O + heparan sulfate, degradation product 21 -> H+ + heparan sulfate, degradation product 22 + sulfate in the lysosome. MAR07247 (EC 3.1.6.13), encoded by IDS.
- H2O + heparan sulfate, degradation product 22 -> heparan sulfate, degradation product 23 + L-iduronic acid in the lysosome. MAR07248 (EC 3.2.1.76), encoded by IDUA.
- H2O + heparan sulfate, degradation product 23 -> H+ + heparan sulfate, degradation product 24 + sulfate in the lysosome. MAR07249, no gene assigned.
- H2O + heparan sulfate, degradation product 24 -> heparan sulfate, degradation product 25 + N-acetylglucosamine in the lysosome. MAR07250 (EC 3.2.1.50), encoded by NAGLU.
- 3 H2O + heparan sulfate, degradation product 25 -> D-xylose + 2 galactose + glucuronate in the lysosome. MAR07251, no gene assigned.
- H2O + hyaluronate -> glucuronate + hyaluronan degradation product 1 in the lysosome. MAR07571 (EC 3.2.1.31), encoded by KL or GUSB.
- H2O + hyaluronan degradation product 1 -> hyaluronan biosynthesis, precursor 1 + N-acetylglucosamine in the lysosome. MAR07572 (EC 3.2.1.52), encoded by HEXB or HEXD or HEXA.
- 2 H2O + hyaluronan biosynthesis, precursor 1 -> glucuronate + N-acetylglucosamine in the lysosome. MAR07573, encoded by GUSB.

Genes: HPSE2, HPSE, GNS, SGSH, HGSNAT, NAGLU, IDUA, KL, GUSB, IDS, HEXB, HEXD, HEXA

Subsystem: Heparan sulfate degradation